Sphingolipid metabolism in an organism or community that the file does not name
Subsystem of EcuniculiEC3 (maureencarey/paradigm), a genome-scale metabolic model of an organism or community that the file does not name. It holds 5 reactions and 3 genes.
The model file names no subsystems; reactions are grouped by the subsystem or pathway that their identifiers have in BiGG, VMH, KEGG or MetaCyc, so a group may be only a fragment of its pathway.

- Hexacosanoyl CoA n C260CoA + Phytosphingosine → Ceramide 2 Phytosphingosinen C260 + CoA + H+ in the cytosol. Ceramide 2 synthase  26C, encoded by AEWR_081390-t26_1-p1.
- Hexacosanoyl CoA n C260CoA + Sphinganine → Ceramide 1 Sphinganinen C260 + CoA + H+ in the cytosol. Ceramide 1 synthase  26C, encoded by AEWR_081390-t26_1-p1.
- Sphinganine + Tetracosanoyl CoA n C240CoA → Ceramide 1 Sphinganinen C240 + CoA + H+ in the cytosol. Ceramide 1 synthase  24C, encoded by AEWR_081390-t26_1-p1.
- H+ + Palmitoyl-CoA (n-C16:0CoA) + L-Serine → 3 Dehydrosphinganine + CO2 + CoA in the cytosol. Serine C palmitoyltransferase (EC 2.3.1.50), encoded by AEWR_020800-t26_1-p1 and AEWR_050710-t26_1-p1.
- Phytosphingosine + Tetracosanoyl CoA n C240CoA → Ceramide 2 Phytosphingosinen C240 + CoA + H+ in the cytosol. Ceramide 2 synthase  24C, encoded by AEWR_081390-t26_1-p1.

Genes: AEWR_081390-t26_1-p1, AEWR_020800-t26_1-p1, AEWR_050710-t26_1-p1